# Pinene, camphor and geraniol degradation - Cupriavidus sp. USMAA2-4
KEGG pathway cuu00907
Organism: Cupriavidus sp. USMAA2-4 (Prokaryotes > Bacteria > Betaproteobacteria > Cupriavidus)
Projected from a reference pathway through KEGG orthologs, so not all of it need apply to this organism.
Class: Metabolism > Metabolism of terpenoids and polyketides

## Reactions
- Geranoyl-CoA => 3-(4-Methylpent-3-en-1-yl)pent-2-enedioyl-CoA. ATP + Geranoyl-CoA + HCO3- <=> ADP + Orthophosphate + 3-(4-Methylpent-3-en-1-yl)pent-2-enedioyl-CoA (R03494, EC 6.4.1.5). Catalysed by geranyl-CoA carboxylase alpha subunit: BKK79_04520, BKK79_35260; geranyl-CoA carboxylase beta subunit: BKK79_04530, BKK79_35275.
- 3-(4-Methylpent-3-en-1-yl)pent-2-enedioyl-CoA => 3-Hydroxy-3-(4-methylpent-3-en-1-yl)glutaryl-CoA. 3-Hydroxy-3-(4-methylpent-3-en-1-yl)glutaryl-CoA <=> 3-(4-Methylpent-3-en-1-yl)pent-2-enedioyl-CoA + H2O (R03493, EC 4.2.1.57). Catalysed by isohexenylglutaconyl-CoA hydratase: BKK79_35265.
- 3-Hydroxy-3-(4-methylpent-3-en-1-yl)glutaryl-CoA => 7-Methyl-3-oxo-6-octenoyl-CoA. 3-Hydroxy-3-(4-methylpent-3-en-1-yl)glutaryl-CoA <=> 7-Methyl-3-oxo-6-octenoyl-CoA + Acetate (R08090, EC 4.1.3.4). Catalysed by hydroxymethylglutaryl-CoA lyase: BKK79_09635, BKK79_18115, BKK79_26625.
- 7-Methyl-3-oxo-6-octenoyl-CoA => 5-Methylhex-4-enoyl-CoA. 7-Methyl-3-oxo-6-octenoyl-CoA + CoA <=> 5-Methylhex-4-enoyl-CoA + Acetyl-CoA (R08091, EC 2.3.1.16). Catalysed by acetyl-CoA acyltransferase: BKK79_01360, BKK79_04815, BKK79_06265, BKK79_08245, BKK79_14490, BKK79_20850, BKK79_28715, BKK79_31400.
- (2E)-5-Methylhexa-2,4-dienoyl-CoA => 3-Hydroxy-5-methylhex-4-enoyl-CoA. (2E)-5-Methylhexa-2,4-dienoyl-CoA + H2O <=> 3-Hydroxy-5-methylhex-4-enoyl-CoA (R08093, EC 4.2.1.17). Catalysed by enoyl-CoA hydratase: BKK79_13290.
- 5-Methyl-3-oxo-4-hexenoyl-CoA => 3-Methylcrotonyl-CoA. 5-Methyl-3-oxo-4-hexenoyl-CoA + CoA <=> 3-Methylcrotonyl-CoA + Acetyl-CoA (R08095, EC 2.3.1.16). Catalysed by acetyl-CoA acyltransferase: BKK79_01360, BKK79_04815, BKK79_06265, BKK79_08245, BKK79_14490, BKK79_20850, BKK79_28715, BKK79_31400.
- cis-2-Methyl-5-isopropylhexa-2,5-dienoyl-CoA => 3-Hydroxy-2,6-dimethyl-5-methylene-heptanoyl-CoA. cis-2-Methyl-5-isopropylhexa-2,5-dienoyl-CoA + H2O <=> 3-Hydroxy-2,6-dimethyl-5-methylene-heptanoyl-CoA (R06411, EC 4.2.1.17). Catalysed by enoyl-CoA hydratase: BKK79_13290.
- trans-2-Methyl-5-isopropylhexa-2,5-dienoyl-CoA => 3-Hydroxy-2,6-dimethyl-5-methylene-heptanoyl-CoA. trans-2-Methyl-5-isopropylhexa-2,5-dienoyl-CoA + H2O <=> 3-Hydroxy-2,6-dimethyl-5-methylene-heptanoyl-CoA (R06412, EC 4.2.1.17). Catalysed by enoyl-CoA hydratase: BKK79_13290.
- Citronellyl-CoA => Geranoyl-CoA. Citronellyl-CoA + Acceptor <=> Geranoyl-CoA + Reduced acceptor (R08089, EC 1.3.99.-). Catalysed by citronellyl-CoA dehydrogenase: BKK79_04525, BKK79_35270.
